Carbohydrates and related molecules in Bacillus subtilis subsp. subtilis str. 168
Subsystem of iBsu1147_modify-checkpoint (tibbdc/ecBSU1), a genome-scale metabolic model of Bacillus subtilis subsp. subtilis str. 168. It holds 11 reactions and 11 genes.
The model file names no subsystems; reactions are grouped by the subsystem or pathway that their identifiers have in BiGG, VMH, KEGG or MetaCyc, so a group may be only a fragment of its pathway.

reaction | equation | compartment | EC | gene rule | PMID
ISOMS: Isomaltulose synthase | Sucrose <=> Palatinose | cytosol | 5.4.99.11 | - | -
DKII: 2-deoxy-D-gluconate 3-dehydrogenase (EC 1.1.1.125) | 2-Dehydro-3-deoxy-D-gluconate + NAD+ <=> (4S)-4,6-Dihydroxy-2,5-dioxohexanoate + H+ + NADH | cytosol | 1.1.1.125 | kduD | -
DKI: 4-deoxy-L-threo-5-hexosulose-uronate ketol-isomerase (EC 5.3.1.17) | 5-Dehydro-4-deoxy-D-glucuronate <=> (4S)-4,6-Dihydroxy-2,5-dioxohexanoate | cytosol | 5.3.1.17 | kduI | -
TARTDC: D-malic enzyme (EC 1.1.1.83)|Tartrate decarboxylase (EC 4.1.1.73)|Tartrate dehydrogenase (EC 1.1.1.93) | H+ + (R,R)-Tartaric acid => CO2 + D-Glycerate | cytosol | 1.1.1.93 | ycsA | -
HOXPRx: 2-hydroxy-3-oxopropionate reductase (EC 1.1.1.60) | D-Glycerate + NAD+ <=> 2-Hydroxy-3-oxopropanoate + H+ + NADH | cytosol | 1.1.1.60 | ohaC | -
Q23DO: Quercetin 2,3-dioxygenase (EC 1.13.11.24) | H+ + Oxygen + Quercetin <=> 2-Protocatechoylphloroglucinolcarboxylate + CO | cytosol | 1.13.11.24 | qdoI | -
D4DGCD: 5-dehydro-4-deoxyglucarate dehydratase (EC 4.2.1.41) | 5-Dehydro-4-deoxy-D-glucarate + H+ => 2,5-Dioxopentanoate + CO2 + H2O | cytosol | 4.2.1.41 | kdgD | -
PGMT_B: Beta-phosphoglucomutase (EC 5.4.2.6) | beta-D-Glucose 1-phosphate <=> beta-D-Glucose 6-phosphate | cytosol | 5.4.2.6 | mdxM | -
BG_MADG: 6-phospho-beta-glucosidase (EC 3.2.1.86)|Beta-glucosidase (EC 3.2.1.21) | H2O + alpha-Methyl-D-glucoside <=> D-Glucose + Methanol | cytosol | 3.2.1.21 | bglH or bglC | -
BG_MBDG: 6-phospho-beta-glucosidase (EC 3.2.1.86)|Beta-glucosidase (EC 3.2.1.21) | H2O + beta-Methylglucoside <=> D-Glucose + Methanol | cytosol | 3.2.1.21 | bglH or bglC | -
LAAF: Alpha-N-arabinofuranosidase 2 (EC 3.2.1.55);Alpha-N-arabinofuranosidase (EC 3.2.1.55)(BSU28720) | alpha-L-Arabinan + 2 H2O <=> 3 L-Arabinose | cytosol | 3.2.1.55 | abfA or abfB | -

Genes: kduD, ohaC, ycsA, qdoI, kdgD, mdxM, kduI, bglH, bglC, abfA, abfB